One subsystem of E. coli iJR904 (bioasp/meneco-pp), a genome-scale metabolic model of an organism or community that the file does not name: 11 reactions.
The model file names no subsystems; reactions are grouped by the subsystem or pathway that their identifiers have in BiGG, VMH, KEGG or MetaCyc, so a group may be only a fragment of its pathway.

- asp-L + ATP C10H12N5O13P3 <-> ADP C10H12N5O10P2 + 4-Phospho-L-aspartate in the cytosol. Aspartate kinase (EC 2.7.2.4), no gene assigned.
- L-Aspartate 4-semialdehyde + NADP+ + Phosphate <-> H+ + NADPH + 4-Phospho-L-aspartate in the cytosol. Aspartate-semialdehyde dehydrogenase (EC 1.2.1.11), no gene assigned.
- athr-L + NADP+ <-> L-2-Amino-3-oxobutanoate + H+ + NADPH in the cytosol. L-allo-threonine dehydrogenase (EC 1.1.1.381), no gene assigned.
- L-2-Amino-3-oxobutanoate + H+ -> CO2 + Aminoacetone in the cytosol. L-2-amino-3-oxobutanoate decarboxylation (spontaneous) (EC 1.1.1.381), no gene assigned.
- Meso-2,6-Diaminoheptanedioate + H+ -> CO2 + lys-L in the cytosol. Diaminopimelate decarboxylase (EC 4.1.1.20), no gene assigned.
- H+ + lys-L -> CO2 + 1,5-Diaminopentane in the cytosol. Lysine decarboxylase (EC 4.1.1.18), no gene assigned.
- 2,3-Dihydrodipicolinate + H+ + NADPH -> NADP+ + 2,3,4,5-Tetrahydrodipicolinate in the cytosol. Dihydrodipicolinate reductase (NADPH) (EC 1.3.1.26), no gene assigned.
- H2O + Succinyl-CoA + 2,3,4,5-Tetrahydrodipicolinate -> N-Succinyl-2-L-amino-6-oxoheptanedioate + CoA in the cytosol. Tetrahydrodipicolinate succinylase (EC 2.3.1.117), no gene assigned.
- 2-Oxoglutarate + N-Succinyl-LL-2,6-diaminoheptanedioate <-> glu-L + N-Succinyl-2-L-amino-6-oxoheptanedioate in the cytosol. Succinyldiaminopimelate transaminase (EC 2.6.1.17), no gene assigned.
- hom-L + NADP+ <-> H+ + NADPH + L-Aspartate 4-semialdehyde in the cytosol. Homoserine dehydrogenase (NADPH) (EC 1.1.1.3), no gene assigned.
- H2O + L-Threonine O-3-phosphate -> Phosphate + thr-L in the periplasm. Phospho-L-threonine phosphatase (periplasmic) (EC 3.1.3), no gene assigned.

Subsystem: Threonine and Lysine Metabolism